Methane metabolism - Aeromonas hydrophila J-1
KEGG pathway ahj00680
Organism: Aeromonas hydrophila J-1 (Prokaryotes > Bacteria > other Gammaproteobacteria > Aeromonas)
The steps and any description are KEGG's general ones. This genome's genes are matched to them by orthology.
Class: Metabolism > Energy metabolism

Methane is metabolized principally by methanotrophs and methanogens in the global carbon cycle. Methanotrophs consume methane as the only source of carbon, while methanogens produce methane as a metabolic byproduct. Methylotrophs, which are microorganisms that can obtain energy for growth by oxidizing one-carbon compounds, such as methanol and methane, are situated between methanotrophs and methanogens. Methanogens can obtain energy for growth by converting a limited number of substrates to methane under anaerobic conditions. Three types of methanogenic pathways are known: CO2 to methane, methanol to methane, and acetate to methane. Methanogens use 2-mercaptoethanesulfonate (CoM; coenzyme M) as the terminal methyl carrier in methanogenesis and have four enzymes for CoM biosynthesis. Coenzyme B-Coenzyme M heterodisulfide reductase (Hdr), requiring for the final reaction steps of methanogenic pathway, is divided into two types: cytoplasmic HdrABC in most methanogens and membrane-bound HdrED in Methanosarcina species. In methanotrophs and methyltrophs methane is oxidized to form formaldehyde, which is at the diverging point for further oxidation to CO2 for energy source and assimilation for biosynthesis. There are three pathways that convert formaldehyde to C2 or C3 compounds: serine pathway, ribulose monophosphate pathway, and xylulose monophosphate pathway. The first two pathways are found in prokaryotes and the third is found in yeast. As a special case of methylotrophs, various amines can be used as carbon sources in trimethylamine metabolism.

Serine biosynthesis, glycerate-3P => serine (module M00020, complete in this genome):
(1) 3-Phospho-D-glycerate => 3-Phosphonooxypyruvate. 3-Phospho-D-glycerate + NAD+ <=> 3-Phosphonooxypyruvate + NADH + H+ (R01513, EC 1.1.1.95). Catalysed by D-3-phosphoglycerate dehydrogenase / 2-oxoglutarate reductase: V469_04675, V469_08120.
(2) 3-Phosphonooxypyruvate => O-Phospho-L-serine. O-Phospho-L-serine + 2-Oxoglutarate <=> 3-Phosphonooxypyruvate + L-Glutamate (R04173, EC 2.6.1.52). Catalysed by phosphoserine aminotransferase: V469_09590.
(3) O-Phospho-L-serine => L-Serine. O-Phospho-L-serine + H2O <=> L-Serine + Orthophosphate (R00582, EC 3.1.3.3). Catalysed by phosphoserine phosphatase: V469_03105.

Formaldehyde assimilation, serine pathway (module M00346, partly present):
(1) Glycine => L-Serine. 5,10-Methylenetetrahydrofolate + Glycine + H2O <=> Tetrahydrofolate + L-Serine (R00945, EC 2.1.2.1). Catalysed by glycine hydroxymethyltransferase: V469_04775.
(2) L-Serine => Hydroxypyruvate. Reaction R00588. No gene is listed for this step.
(3) Hydroxypyruvate => D-Glycerate. D-Glycerate + NAD+ <=> Hydroxypyruvate + NADH + H+ (R01388, EC 1.1.1.29). Catalysed by glycerate dehydrogenase: V469_05305.
(4) D-Glycerate => 2-Phospho-D-glycerate. Reaction R08572. No gene is listed for this step.
(5) 2-Phospho-D-glycerate <=> Phosphoenolpyruvate. 2-Phospho-D-glycerate <=> Phosphoenolpyruvate + H2O (R00658, EC 4.2.1.11). Catalysed by enolase 1/2/3: eno (V469_18945).
(6) Phosphoenolpyruvate => Oxaloacetate. Orthophosphate + Oxaloacetate <=> H2O + Phosphoenolpyruvate + CO2 (R00345, EC 4.1.1.31). Catalysed by phosphoenolpyruvate carboxylase: V469_20140.
(7) Oxaloacetate => (S)-Malate. (S)-Malate + NAD+ <=> Oxaloacetate + NADH + H+ (R00342, EC 1.1.1.37). Catalysed by malate dehydrogenase: V469_19785.
(8) (S)-Malate => L-Malyl-CoA. Reaction R01256. No gene is listed for this step.
(9) L-Malyl-CoA => Glyoxylate. Reaction R00473. No gene is listed for this step.
(10) Glyoxylate => Glycine. Reaction R00588. No gene is listed for this step.

Formaldehyde assimilation, xylulose monophosphate pathway (module M00344, partly present):
(1) Formaldehyde => Glycerone. Reaction R01440. No gene is listed for this step.
(2) Glycerone => Glycerone phosphate. Reaction R01011. No gene is listed for this step.
(3) Glycerone phosphate <=> D-Fructose 1,6-bisphosphate. D-Fructose 1,6-bisphosphate <=> Glycerone phosphate + D-Glyceraldehyde 3-phosphate (R01068, EC 4.1.2.13). Catalysed by fructose-bisphosphate aldolase, class II: V469_19140.
(4) D-Fructose 1,6-bisphosphate => D-Fructose 6-phosphate. D-Fructose 1,6-bisphosphate + H2O <=> D-Fructose 6-phosphate + Orthophosphate (R00762, EC 3.1.3.11). Catalysed by fructose-1,6-bisphosphatase II: V469_20785; fructose-1,6-bisphosphatase I: V469_09760.

Further reactions:
Acetate <=> Acetyl phosphate. ATP + Acetate <=> ADP + Acetyl phosphate (R00315, EC 2.7.2.1). Catalysed by acetate kinase: V469_03560, V469_18580.
Acetyl phosphate <=> Acetyl-CoA. Acetyl-CoA + Orthophosphate <=> CoA + Acetyl phosphate (R00230, EC 2.3.1.8). Catalysed by phosphate acetyltransferase: V469_18585.
Acetate <=> Acetyl-CoA. ATP + Acetate + CoA <=> AMP + Diphosphate + Acetyl-CoA (R00235, EC 6.2.1.1). Catalysed by acetyl-CoA synthetase: V469_04730.
(2R)-3-Sulfolactate => 3-Sulfopyruvate. (2R)-3-Sulfolactate + NAD+ <=> 3-Sulfopyruvate + NADH + H+ (R07136, EC 1.1.1.37). Catalysed by malate dehydrogenase: V469_19785.
D-Fructose 6-phosphate => D-Fructose 1,6-bisphosphate. ATP + D-Fructose 6-phosphate <=> ADP + D-Fructose 1,6-bisphosphate (R00756, EC 2.7.1.11). Catalysed by 6-phosphofructokinase 1: V469_12040.
L-Serine => 5,10-Methylenetetrahydromethanopterin. L-Serine + 5,6,7,8-Tetrahydromethanopterin <=> 5,10-Methylenetetrahydromethanopterin + Glycine + H2O (R09099, EC 2.1.2.1). Catalysed by glycine hydroxymethyltransferase: V469_04775.
2-Phospho-D-glycerate <=> 3-Phospho-D-glycerate (R01518, EC 5.4.2.12). Catalysed by 2,3-bisphosphoglycerate-independent phosphoglycerate mutase: V469_21765.
Formate => CO2. Formate + NAD+ <=> H+ + CO2 + NADH (R00519, EC 1.17.1.9). Catalysed by formate dehydrogenase major subunit: V469_06175; formate dehydrogenase iron-sulfur subunit: V469_06180; formate dehydrogenase subunit gamma: V469_06185.
CO2 => Formate. CO2 + Hydrogen <=> Formate (R12754, EC 1.17.98.5). Catalysed by formate dehydrogenase (hydrogenase) / hydrogen-dependent carbon dioxide reductase: V469_09400, V469_09405.
Pyruvate => Phosphoenolpyruvate. ATP + Pyruvate + H2O <=> AMP + Phosphoenolpyruvate + Orthophosphate (R00199, EC 2.7.9.2). Catalysed by pyruvate, water dikinase: V469_08310.
S-(Hydroxymethyl)glutathione => S-Formylglutathione. S-(Hydroxymethyl)glutathione + NAD+ <=> S-Formylglutathione + NADH + H+ (R06983, EC 1.1.1.284). Catalysed by S-(hydroxymethyl)glutathione dehydrogenase / alcohol dehydrogenase: V469_22150.
S-Formylglutathione => Formate. S-Formylglutathione + H2O <=> Formate + Glutathione (R00527, EC 3.1.2.12). Catalysed by S-formylglutathione hydrolase: V469_22155.
Trimethylamine N-oxide => Trimethylamine. Trimethylamine + 2 Ferricytochrome c + H2O <=> Trimethylamine N-oxide + 2 Ferrocytochrome c + 2 H+ (R02560, EC 1.7.2.3). Catalysed by trimethylamine-N-oxide reductase (cytochrome c): V469_01200.

Other genes on the map:
V469_01205: cytochrome C [K03532]
V469_04760: molecular chaperone TorD [K03533]

Compounds on the reference map, across all species:
CO2; Pyruvate; Acetyl-CoA; Acetate; Oxaloacetate; Glycine; Glyoxylate; Formate; L-Serine; Formaldehyde; Phosphoenolpyruvate; L-Tyrosine; D-Fructose 6-phosphate; Tetrahydrofolate; Glycerone phosphate; D-Glyceraldehyde 3-phosphate; Methanol; 5,10-Methylenetetrahydrofolate; (S)-Malate; Hydroxypyruvate; Glycerone; 3-Phospho-D-glycerate; D-Ribulose 5-phosphate; Methylamine; Acetyl phosphate; D-Xylulose 5-phosphate; CO; D-Glycerate; 2-Oxoadipate; D-Fructose 1,6-bisphosphate; Tyramine; Dimethylamine; Trimethylamine; Sulfoacetaldehyde; 2-Phospho-D-glycerate; Methanofuran; Coenzyme F420; Formylmethanofuran; O-Phospho-L-serine; S-Formylglutathione; N-Methyl-L-glutamate; Reduced coenzyme F420; Trimethylamine N-oxide; 5,6,7,8-Tetrahydromethanopterin; 5-Formyl-5,6,7,8-tetrahydromethanopterin; Methane; 3-Phosphonooxypyruvate; Coenzyme M; 2-(Methylthio)ethanesulfonate; 5,10-Methenyltetrahydromethanopterin; L-Malyl-CoA; 5,10-Methylenetetrahydromethanopterin; 5-Methyl-5,6,7,8-tetrahydromethanopterin; Coenzyme B; 5-Amino-6-(1-D-ribitylamino)uracil; Coenzyme M 7-mercaptoheptanoylthreonine-phosphate heterodisulfide; 3-Sulfopyruvate; D-arabino-Hex-3-ulose 6-phosphate; (2R)-O-Phospho-3-sulfolactate; (2R)-3-Sulfolactate; S-(Hydroxymethyl)glutathione; (R)-(Homo)2-citrate; 2-Oxopimelate; 2-Oxosuberate; 7-Oxoheptanoic acid; 7-Mercaptoheptanoic acid; 7-Mercaptoheptanoylthreonine; (-)-threo-Iso(homo)2-citrate; (R)-(Homo)3-citrate; (-)-threo-Iso(homo)3-citrate; 5-Methyl-H4SPT; Tetrahydrosarcinapterin; Coenzyme F420-3; Coenzyme F420-1; Coenzyme F420-0; 7,8-Didemethyl-8-hydroxy-5-deazariboflavin; (2S)-Lactyl-2-diphospho-5'-guanosine; (2S)-2-Phospholactate; cis-(Homo)2-aconitate; cis-(Homo)3-aconitate; gamma-Glutamyltyramine; (5-Formylfuran-3-yl)methyl phosphate; [5-(Aminomethyl)furan-3-yl]methyl phosphate; [5-(Aminomethyl)furan-3-yl]methyl diphosphate; (4-{4-[2-(gamma-L-Glutamylamino)ethyl]phenoxymethyl}furan-2-yl)methanamine; 5-Amino-5-(4-hydroxybenzyl)-6-(D-ribitylimino)-5,6-dihydrouracil; Dehydro coenzyme F420-0; Enolpyruvoyl-2-diphospho-5'-guanosine

Modules complete in this genome:
Serine biosynthesis, glycerate-3P => serine (M00020)

Related pathways:
Glycolysis / Gluconeogenesis; Pentose phosphate pathway; Glycine, serine and threonine metabolism; Lysine biosynthesis; Glyoxylate and dicarboxylate metabolism; Other carbon fixation pathways; Riboflavin metabolism; Folate biosynthesis; Nitrogen metabolism; Sulfur metabolism
